AGORA2 Porphyromonas asaccharolytica DSM 20707: Citric acid cycle
Organism: Porphyromonas asaccharolytica DSM 20707
12 reactions and 16 genes.
Reactions are grouped by the subsystem they have in other AGORA2 strains.

1. 2-oxoglutarate synthase (irreversible) (OOR2)
   CO2 + Reduced ferredoxin + Succinyl-CoA -> 2-Oxoglutarate + CoA + Oxidized ferredoxin + H+  (cytoplasm)
   Genes: 879243.3.1273_17.peg or 879243.3.1274_15.peg or 879243.3.1275_14.peg or 879243.3.1276_16.peg or 879243.3.492_14.peg or 879243.3.493_15.peg

2. succinate dehyrdogenase (SUCD4), EC 1.3.99.1
   FADH2 + Ubiquinone-8 <-> FAD + Ubiquinol-8  (cytoplasm)
   Genes: g.3543.peg.539 and g.3543.peg.848
   MetaNetX MNXR84240

3. fumarate reductase (FRD2), EC 1.3.99.1
   Fumarate + Menaquinol 8 -> Menaquinone 8 + Succinate  (cytoplasm)
   Genes: 879243.3.1113_25_32.peg or 879243.3.1114_22.peg or 879243.3.1115_23.peg
   MetaNetX MNXR26704

4. succinate dehydrogenase (irreversible) (menaquinone8) (SUCDimq)
   Menaquinone 8 + Succinate -> Fumarate + Menaquinol 8  (cytoplasm)
   Genes: 879243.3.1113_25_32.peg

5. fumarate reductase (FRD3), EC 1.3.99.1
   2-Demethylmenaquinol 8 + Fumarate -> 2-Demethylmenaquinone 8 + Succinate  (cytoplasm)
   Genes: 879243.3.1113_25_32.peg or 879243.3.1114_22.peg or 879243.3.1115_23.peg
   MetaNetX MNXR69006

6. succinate dehydrogenase (SUCD1), EC 1.3.5.2
   FAD + Succinate <-> FADH2 + Fumarate  (cytoplasm)
   Genes: g.3543.peg.848 and g.3543.peg.539 and unknown gene
   MetaNetX MNXR82874

7. fumarate reductase (FRD7), EC 1.3.99.1
   Fumarate + Ubiquinol-8 -> Ubiquinone-8 + Succinate  (cytoplasm)

8. succinate dehydrogenase (irreversible) (SUCDi), EC 1.3.5.2
   Ubiquinone-8 + Succinate -> Fumarate + Ubiquinol-8  (cytoplasm)
   Genes: 879243.3.1113_25_32.peg
   MetaNetX MNXR69008

9. Fumarase (FUM), EC 4.2.1.2
   Fumarate + H2O <-> L-malate  (cytoplasm)
   Genes: 879243.3.1612_36.peg or 879243.3.1650_34.peg
   Rhea 12463; KEGG R01082; MetaNetX MNXR99705

10. Malate Dehydrogenase (MDH), EC 1.1.1.299, 1.1.1.37
   L-malate + NAD+ <-> H+ + NADH + Oxaloacetate  (cytoplasm)
   Genes: 879243.3.678_38.peg
   Rhea 21435; KEGG R00342; MetaNetX MNXR101439

11. ITP oxaloacetate carboxy lyase adding ITP phosphoenolpyruvate forming (OAACL)
   ITP(3-) + Oxaloacetate <-> CO2 + IDP(3-) + Phosphoenolpyruvate  (cytoplasm)
   Genes: g.3543.peg.1088
   MetaNetX MNXR71850

12. phosphoenolpyruvate carboxykinase (PPCK), EC 4.1.1.49
   ATP + Oxaloacetate -> ADP + CO2 + Phosphoenolpyruvate  (cytoplasm)
   Genes: 879243.3.917_20.peg

Genes: 879243.3.1113_25_32.peg, 879243.3.1114_22.peg, 879243.3.1115_23.peg, 879243.3.1612_36.peg, 879243.3.1650_34.peg, 879243.3.678_38.peg, g.3543.peg.1088, 879243.3.1273_17.peg, 879243.3.1274_15.peg, 879243.3.1275_14.peg, 879243.3.1276_16.peg, 879243.3.492_14.peg, 879243.3.493_15.peg, 879243.3.917_20.peg, g.3543.peg.848, g.3543.peg.539